EMBL GEMs Acutalibacter muris KB18: Alanine and Aspartate Metabolism
Organism: Acutalibacter muris KB18
7 reactions and 10 genes.
The model file names no subsystems; reactions are grouped by the subsystem or pathway that their identifiers have in BiGG, VMH, KEGG or MetaCyc, so a group may be only a fragment of its pathway.

1. Alanine racemase, EC 5.1.1.1
   L-Alanine <=> D-Alanine  (cytosol)
   Genes: WP_066536884.1

2. L-alanine transaminase, EC 2.6.1.2
   2-Oxoglutarate + L-Alanine <=> L-Glutamate + Pyruvate  (cytosol)
   Genes: WP_084384619.1

3. Aspartate transaminase, EC 2.6.1.1
   2-Oxoglutarate + L-Aspartate <=> L-Glutamate + Oxaloacetate  (cytosol)
   Genes: WP_066539773.1

4. Aspartate semialdehyde dehydrogenase  irreversible, EC 1.2.1.11
   4-Phospho-L-aspartate + H+ + NADPH => L-Aspartate 4-semialdehyde + NADP+ + Phosphate  (cytosol)
   Genes: WP_066541150.1

5. L-asparaginase, EC 3.5.1.38
   L-Asparagine + H2O => L-Aspartate + Ammonium  (cytosol)
   Genes: WP_066541870.1

6. Asparagine synthase (glutamine-hydrolysing), EC 6.3.5.4
   L-Aspartate + ATP + L-Glutamine + H2O => AMP + L-Asparagine + L-Glutamate + H+ + Diphosphate  (cytosol)
   Genes: WP_066536742.1 or WP_066539851.1 or WP_066539853.1 or WP_066541442.1

7. Asparagine synthetase, EC 6.3.1.1
   L-Aspartate + ATP + Ammonium => AMP + L-Asparagine + H+ + Diphosphate  (cytosol)
   Genes: WP_066538565.1